Glycerophospholipid metabolism in an organism or community that the file does not name
Subsystem of SRR9275430.asm1 (Gibbons-Lab/2021_microbiome_course_data), a genome-scale metabolic model of an organism or community that the file does not name. It holds 95 reactions and 10 genes.
The model file names no subsystems; reactions are grouped by the subsystem or pathway that their identifiers have in BiGG, VMH, KEGG or MetaCyc, so a group may be only a fragment of its pathway.

1. 2-acyl-glycerophospho-ethanolamine acyltransferase (n-C14:0)
   2-Acyl-sn-glycero-3-phosphoethanolamine (n-C14:0) + ATP + Tetradecanoate (n-C14:0) → AMP + Phosphatidylethanolamine (ditetradecanoyl, n-C14:0) + Diphosphate  (cytosol)
   Genes: k141_63_33

2. 2-acyl-glycerophospho-ethanolamine acyltransferase (n-C16:0), EC 2.3.1.40
   2-Acyl-sn-glycero-3-phosphoethanolamine (n-C16:0) + ATP + Hexadecanoate (n-C16:0) → AMP + Phosphatidylethanolamine (dihexadecanoyl, n-C16:0) + Diphosphate  (cytosol)
   Genes: k141_63_33

3. 2-acyl-glycerophospho-ethanolamine acyltransferase (n-C18:0), EC 2.3.1.40
   2-Acyl-sn-glycero-3-phosphoethanolamine (n-C18:0) + ATP + Octadecanoate (n-C18:0) → AMP + Phosphatidylethanolamine (dioctadecanoyl, n-C18:0) + Diphosphate  (cytosol)
   Genes: k141_63_33

4. 2-acyl-glycerophospho-ethanolamine acyltransferase (n-C18:1)
   2-Acyl-sn-glycero-3-phosphoethanolamine (n-C18:1) + ATP + Octadecenoate (n-C18:1) → AMP + Phosphatidylethanolamine (dioctadec-11-enoyl, n-C18:1) + Diphosphate  (cytosol)
   Genes: k141_63_33

5. 2-acyl-glycerophospho-glycerol acyltransferase (n-C14:0)
   2-Acyl-sn-glycero-3-phosphoglycerol (n-C14:0) + ATP + Tetradecanoate (n-C14:0) → AMP + Phosphatidylglycerol (ditetradecanoyl, n-C14:0) + Diphosphate  (cytosol)
   Genes: k141_63_33

6. 2-acyl-glycerophospho-glycerol acyltransferase (n-C16:0)
   2-Acyl-sn-glycero-3-phosphoglycerol (n-C16:0) + ATP + Hexadecanoate (n-C16:0) → AMP + Phosphatidylglycerol (dihexadecanoyl, n-C16:0) + Diphosphate  (cytosol)
   Genes: k141_63_33

7. Cardiolipin synthase (n-C16:0)
   2 Phosphatidylglycerol (dihexadecanoyl, n-C16:0) ⇌ Cardiolipin (tetrahexadecanoyl, n-C16:0) + Glycerol  (cytosol)

8. CLS
   CDP-1,2-dihexadecanoylglycerol + Phosphatidylglycerol (dihexadecanoyl, n-C16:0) ⇌ Cardiolipin (tetrahexadecanoyl, n-C16:0) + CMP + H+  (cytosol)

9. 2-acyl-glycerophospho-glycerol acyltransferase (n-C18:0)
   2-Acyl-sn-glycero-3-phosphoglycerol (n-C18:0) + ATP + Octadecanoate (n-C18:0) → AMP + Phosphatidylglycerol (dioctadecanoyl, n-C18:0) + Diphosphate  (cytosol)
   Genes: k141_63_33

10. 2-acyl-glycerophospho-glycerol acyltransferase (n-C18:1)
   2-Acyl-sn-glycero-3-phosphoglycerol (n-C18:1) + ATP + Octadecenoate (n-C18:1) → AMP + Phosphatidylglycerol (dioctadec-11-enoyl, n-C18:1) + Diphosphate  (cytosol)
   Genes: k141_63_33

11. Acyl-(acyl carrier protein):phosphate acyltransferase (C12:0)
   Dodecanoyl-ACP (n-C12:0ACP) + H+ + Phosphate → Acyl carrier protein + Dodecanoly-phosphate (n-C12:0)  (cytosol)

12. Acylphosphatase (C12:0)
   Dodecanoly-phosphate (n-C12:0) + H2O → Dodecanoate (n-C12:0) + 2 H+ + Phosphate  (cytosol)
   Genes: k141_51_3

13. 2-acyl-glycerophospho-ethanolamine acyltransferase (n-C12:0)
   2-Acyl-sn-glycero-3-phosphoethanolamine (n-C12:0) + ATP + Dodecanoate (n-C12:0) → AMP + Phosphatidylethanolamine (didodecanoyl, n-C12:0) + Diphosphate  (cytosol)
   Genes: k141_63_33

14. 2-acyl-glycerophospho-glycerol acyltransferase (n-C12:0)
   2-Acyl-sn-glycero-3-phosphoglycerol (n-C12:0) + ATP + Dodecanoate (n-C12:0) → AMP + Phosphatidylglycerol (didodecanoyl, n-C12:0) + Diphosphate  (cytosol)
   Genes: k141_63_33

15. Acyl-(acyl carrier protein):phosphate acyltransferase (C14:1)
   H+ + Phosphate + Cis-tetradec-7-enoyl-[acyl-carrier protein] (n-C14:1) → Acyl carrier protein + Tetradecanoyl-phosphate (n-C14:1)  (cytosol)

16. Acylphosphatase (C14:1)
   H2O + Tetradecanoyl-phosphate (n-C14:1) → 2 H+ + Phosphate + Tetradecenoate (n-C14:1)  (cytosol)
   Genes: k141_51_3

17. 2-acyl-glycerophospho-ethanolamine acyltransferase (n-C14:1)
   2-Acyl-sn-glycero-3-phosphoethanolamine (n-C14:1) + ATP + Tetradecenoate (n-C14:1) → AMP + Phosphatidylethanolamine (ditetradec-7-enoyl, n-C14:1) + Diphosphate  (cytosol)
   Genes: k141_63_33

18. 2-acyl-glycerophospho-glycerol acyltransferase (n-C14:1)
   2-Acyl-sn-glycero-3-phosphoglycerol (n-C14:1) + ATP + Tetradecenoate (n-C14:1) → AMP + Phosphatidylglycerol (ditetradec-7-enoyl, n-C14:1) + Diphosphate  (cytosol)
   Genes: k141_63_33

19. Acyl-(acyl carrier protein):phosphate acyltransferase (C16:1)
   H+ + Cis-hexadec-9-enoyl-[acyl-carrier protein] (n-C16:1) + Phosphate → Acyl carrier protein + Hexadecanoyl-phosphate (n-C16:1)  (cytosol)

20. Acylphosphatase (C16:1)
   H2O + Hexadecanoyl-phosphate (n-C16:1) → 2 H+ + Hexadecenoate (n-C16:1) + Phosphate  (cytosol)
   Genes: k141_51_3

21. 2-acyl-glycerophospho-ethanolamine acyltransferase (n-C16:1)
   2-Acyl-sn-glycero-3-phosphoethanolamine (n-C16:1) + ATP + Hexadecenoate (n-C16:1) → AMP + Phosphatidylethanolamine (dihexadec-9enoyl, n-C16:1) + Diphosphate  (cytosol)
   Genes: k141_63_33

22. 2-acyl-glycerophospho-glycerol acyltransferase (n-C16:1)
   2-Acyl-sn-glycero-3-phosphoglycerol (n-C16:1) + ATP + Hexadecenoate (n-C16:1) → AMP + Phosphatidylglycerol (dihexadec-9-enoyl, n-C16:1) + Diphosphate  (cytosol)
   Genes: k141_63_33

23. Aldose reductase (acetol)
   Acetol cytosol + H+ + Nicotinamide adenine dinucleotide - reduced → (R)-Propane-1,2-diol + Nicotinamide adenine dinucleotide  (cytosol)
   Genes: k141_18_7

24. Diacylglycerol kinase (n-C14:0)
   1,2-Diacyl-sn-glycerol (ditetradecanoyl, n-C14:0) + ATP → ADP + H+ + 1,2-ditetradecanoyl-sn-glycerol 3-phosphate  (cytosol)

25. CDP-diacylglycerol synthetase (n-C14:0), EC 2.7.7.41
   CTP + H+ + 1,2-ditetradecanoyl-sn-glycerol 3-phosphate → CDP-1,2-ditetradecanoylglycerol + Diphosphate  (cytosol)
   Genes: k141_4_20

26. Phosphatidylglycerol synthase (n-C14:0)
   CDP-1,2-ditetradecanoylglycerol + Glycerol 3-phosphate → CMP + H+ + Phosphatidylglycerophosphate (ditetradecanoyl, n-C14:0)  (cytosol)
   Genes: k141_15_49 or k141_47_11

27. Diacylglycerol kinase (n-C14:1)
   1,2-Diacyl-sn-glycerol (ditetradec-7-enoyl, n-C14:1) + ATP → ADP + H+ + 1,2-ditetradec-7-enoyl-sn-glycerol 3-phosphate  (cytosol)

28. CDP-diacylglycerol synthetase (n-C14:1), EC 2.7.7.41
   CTP + H+ + 1,2-ditetradec-7-enoyl-sn-glycerol 3-phosphate → CDP-1,2-ditetradec-7-enoylglycerol + Diphosphate  (cytosol)
   Genes: k141_4_20

29. Phosphatidylglycerol synthase (n-C14:1)
   CDP-1,2-ditetradec-7-enoylglycerol + Glycerol 3-phosphate → CMP + H+ + Phosphatidylglycerophosphate (ditetradec-7-enoyl, n-C14:1)  (cytosol)
   Genes: k141_15_49 or k141_47_11

30. Diacylglycerol kinase (n-C16:0), EC 2.7.1.107
   1,2-Diacyl-sn-glycerol (dihexadecanoyl, n-C16:0) + ATP → ADP + H+ + 1,2-dihexadecanoyl-sn-glycerol 3-phosphate  (cytosol)
   Genes: k141_50_41

31. CDP-diacylglycerol synthetase (n-C16:0), EC 2.7.7.41
   CTP + H+ + 1,2-dihexadecanoyl-sn-glycerol 3-phosphate → CDP-1,2-dihexadecanoylglycerol + Diphosphate  (cytosol)
   Genes: k141_4_20

32. CDPPT160
   CDP-1,2-dihexadecanoylglycerol + Myo-Inositol → CMP + H+ + Phosphatidyl 1D myo inositol  (cytosol)

33. Phosphatidylglycerol synthase (n-C16:0), EC 2.7.8.5
   CDP-1,2-dihexadecanoylglycerol + Glycerol 3-phosphate → CMP + H+ + Phosphatidylglycerophosphate (dihexadecanoyl, n-C16:0)  (cytosol)
   Genes: k141_15_49 or k141_47_11

34. Diacylglycerol kinase (n-C16:1)
   1,2-Diacyl-sn-glycerol (dihexadec-9-enoyl, n-C16:1) + ATP → ADP + H+ + 1,2-dihexadec-9-enoyl-sn-glycerol 3-phosphate  (cytosol)

35. CDP-diacylglycerol synthetase (n-C16:1), EC 2.7.7.41
   CTP + H+ + 1,2-dihexadec-9-enoyl-sn-glycerol 3-phosphate → CDP-1,2-dihexadec-9-enoylglycerol + Diphosphate  (cytosol)
   Genes: k141_4_20

36. Phosphatidylglycerol synthase (n-C16:1), EC 2.7.8.5
   CDP-1,2-dihexadec-9-enoylglycerol + Glycerol 3-phosphate → CMP + H+ + Phosphatidylglycerophosphate (dihexadec-9-enoyl, n-C16:1)  (cytosol)
   Genes: k141_15_49 or k141_47_11

37. Diacylglycerol kinase (n-C18:0)
   1,2-Diacyl-sn-glycerol (dioctadecanoyl, n-C18:0) + ATP → ADP + H+ + 1,2-dioctadecanoyl-sn-glycerol 3-phosphate  (cytosol)

38. CDP-diacylglycerol synthetase (n-C18:0), EC 2.7.7.41
   CTP + H+ + 1,2-dioctadecanoyl-sn-glycerol 3-phosphate → CDP-1,2-dioctadecanoylglycerol + Diphosphate  (cytosol)
   Genes: k141_4_20

39. Phosphatidylglycerol synthase (n-C18:0), EC 2.7.8.5
   CDP-1,2-dioctadecanoylglycerol + Glycerol 3-phosphate → CMP + H+ + Phosphatidylglycerophosphate (dioctadecanoyl, n-C18:0)  (cytosol)
   Genes: k141_15_49 or k141_47_11

40. Diacylglycerol kinase (n-C18:1)
   1,2-Diacyl-sn-glycerol (dioctadec-11-enoyl, n-C18:1) + ATP → ADP + H+ + 1,2-dioctadec-11-enoyl-sn-glycerol 3-phosphate  (cytosol)

41. CDP-diacylglycerol synthetase (n-C18:1), EC 2.7.7.41
   CTP + H+ + 1,2-dioctadec-11-enoyl-sn-glycerol 3-phosphate → CDP-1,2-dioctadec-11-enoylglycerol + Diphosphate  (cytosol)
   Genes: k141_4_20

42. Phosphatidylglycerol synthase (n-C18:1), EC 2.7.8.5
   CDP-1,2-dioctadec-11-enoylglycerol + Glycerol 3-phosphate → CMP + H+ + Phosphatidylglycerophosphate (dioctadec-11-enoyl, n-C18:1)  (cytosol)
   Genes: k141_15_49 or k141_47_11

43. Glycerol 3 phosphate dehydrogenase  NAD, EC 1.1.1.8, 1.1.1.94
   Dihydroxyacetone phosphate + H+ + Nicotinamide adenine dinucleotide - reduced ⇌ Glycerol 3-phosphate + Nicotinamide adenine dinucleotide  (cytosol)
   Genes: k141_63_113

44. Glycerol-3-phosphate acyltransferase (C12:0), EC 2.3.1.15
   Dodecanoyl-ACP (n-C12:0ACP) + Glycerol 3-phosphate → 1-dodecanoyl-sn-glycerol 3-phosphate + Acyl carrier protein  (cytosol)

45. 1-tetradecanoyl-sn-glycerol 3-phosphate O-acyltransferase (n-C12:0), EC 2.3.1.51
   1-dodecanoyl-sn-glycerol 3-phosphate + Dodecanoyl-ACP (n-C12:0ACP) → Acyl carrier protein + 1,2-didodecanoyl-sn-glycerol 3-phosphate  (cytosol)
   Genes: k141_15_36

46. CDP-diacylglycerol synthetase (n-C12:0), EC 2.7.7.41
   CTP + H+ + 1,2-didodecanoyl-sn-glycerol 3-phosphate → CDP-1,2-didodecanoylglycerol + Diphosphate  (cytosol)
   Genes: k141_4_20

47. Phosphatidylglycerol synthase (n-C12:0), EC 2.7.8.5
   CDP-1,2-didodecanoylglycerol + Glycerol 3-phosphate → CMP + H+ + Phosphatidylglycerophosphate (didodecanoyl, n-C12:0)  (cytosol)
   Genes: k141_15_49 or k141_47_11

48. Glycerol-3-phosphate acyltransferase (C14:1), EC 2.3.1.15
   Glycerol 3-phosphate + Cis-tetradec-7-enoyl-[acyl-carrier protein] (n-C14:1) → 1-tetradec-7-enoyl-sn-glycerol 3-phosphate + Acyl carrier protein  (cytosol)

49. 1-tetradec-7-enoyl-sn-glycerol 3-phosphate O-acyltransferase (n-C14:1), EC 2.3.1.51
   1-tetradec-7-enoyl-sn-glycerol 3-phosphate + Cis-tetradec-7-enoyl-[acyl-carrier protein] (n-C14:1) → Acyl carrier protein + 1,2-ditetradec-7-enoyl-sn-glycerol 3-phosphate  (cytosol)
   Genes: k141_15_36

50. Glycerol-3-phosphate acyltransferase (C16:1), EC 2.3.1.15
   Glycerol 3-phosphate + Cis-hexadec-9-enoyl-[acyl-carrier protein] (n-C16:1) → 1-hexadec-9-enoyl-sn-glycerol 3-phosphate + Acyl carrier protein  (cytosol)

51. 1-hexadec-7-enoyl-sn-glycerol 3-phosphate O-acyltransferase (n-C16:1), EC 2.3.1.51
   1-hexadec-9-enoyl-sn-glycerol 3-phosphate + Cis-hexadec-9-enoyl-[acyl-carrier protein] (n-C16:1) → Acyl carrier protein + 1,2-dihexadec-9-enoyl-sn-glycerol 3-phosphate  (cytosol)
   Genes: k141_15_36

52. Glycerophosphodiester phosphodiesterase (Glycerophosphocholine), EC 3.1.4.2, 3.1.4.46
   Sn-Glycero-3-phosphocholine + H2O → Choline + Glycerol 3-phosphate + H+  (cytosol)
   Genes: k141_29_13

53. Glycerophosphodiester phosphodiesterase (Glycerophosphoethanolamine), EC 3.1.4.2, 3.1.4.46
   Sn-Glycero-3-phosphoethanolamine + H2O → Ethanolamine + Glycerol 3-phosphate + H+  (cytosol)
   Genes: k141_29_13

54. Glycerophosphodiester phosphodiesterase (Glycerophosphoserine), EC 3.1.4.46
   Glycerophosphoserine + H2O → Glycerol 3-phosphate + H+ + L-Serine  (cytosol)
   Genes: k141_29_13

55. Glycerophosphodiester phosphodiesterase (Glycerophosphoinositol), EC 3.1.4.44
   Sn-Glycero-3-phospho-1-inositol + H2O → Glycerol 3-phosphate + H+ + Myo-Inositol  (cytosol)
   Genes: k141_29_13

56. Lysophospholipase L2 (2-acylglycerophosphoglycerol, n-C14:1)
   2-Acyl-sn-glycero-3-phosphoglycerol (n-C14:1) + H2O → Glycerophosphoglycerol + H+ + Tetradecenoate (n-C14:1)  (cytosol)

57. Glycerophosphodiester phosphodiesterase (Glycerophosphoglycerol), EC 3.1.4.46
   Glycerophosphoglycerol + H2O → Glycerol 3-phosphate + Glycerol + H+  (cytosol)
   Genes: k141_29_13

58. Lysophospholipase L2 (2-acylglycerophosphoglycerol, n-C16:1)
   2-Acyl-sn-glycero-3-phosphoglycerol (n-C16:1) + H2O → Glycerophosphoglycerol + H+ + Hexadecenoate (n-C16:1)  (cytosol)

59. Phosphatidate phosphatase (periplasmic, n-C14:1)
   H2O + 1,2-ditetradec-7-enoyl-sn-glycerol 3-phosphate → 1,2-Diacyl-sn-glycerol (ditetradec-7-enoyl, n-C14:1) + Phosphate  (periplasm)

60. Phosphatidate phosphatase (periplasmic, n-C16:0), EC 3.1.3.4
   H2O + 1,2-dihexadecanoyl-sn-glycerol 3-phosphate → 1,2-Diacyl-sn-glycerol (dihexadecanoyl, n-C16:0) + Phosphate  (periplasm)

61. Phosphatidate phosphatase (periplasmic, n-C16:1)
   H2O + 1,2-dihexadec-9-enoyl-sn-glycerol 3-phosphate → 1,2-Diacyl-sn-glycerol (dihexadec-9-enoyl, n-C16:1) + Phosphate  (periplasm)

62. Phosphatidylglycerol phosphate phosphatase (periplasm, n-C14:0), EC 3.1.3.27
   H2O + Phosphatidylglycerophosphate (didodecanoyl, n-C12:0) → Phosphatidylglycerol (didodecanoyl, n-C12:0) + Phosphate  (periplasm)

63. Phospholipase A1 (phosphatidylglycerol, n-C12:0) (periplasm)
   H2O + Phosphatidylglycerol (didodecanoyl, n-C12:0) → 2-Acyl-sn-glycero-3-phosphoglycerol (n-C12:0) + Dodecanoate (n-C12:0) + H+  (periplasm)

64. Phospholipase A2 (phosphatidylglycerol, n-C12:0) (periplasm)
   H2O + Phosphatidylglycerol (didodecanoyl, n-C12:0) → 1-Acyl-sn-glycero-3-phosphoglycerol (n-C12:0) + Dodecanoate (n-C12:0) + H+  (periplasm)

65. Lysophospholipase L1 (2-acylglycerophosphoglycerol, n-C12:0) (periplasm)
   1-Acyl-sn-glycero-3-phosphoglycerol (n-C12:0) + H2O → Dodecanoate (n-C12:0) + Glycerophosphoglycerol + H+  (periplasm)

66. Phosphatidylglycerol phosphate phosphatase (periplasm, n-C14:0)
   H2O + Phosphatidylglycerophosphate (ditetradecanoyl, n-C14:0) → Phosphatidylglycerol (ditetradecanoyl, n-C14:0) + Phosphate  (periplasm)

67. Cardiolipin synthase (periplasmic, n-C14:0)
   2 Phosphatidylglycerol (ditetradecanoyl, n-C14:0) ⇌ Cardiolipin (tetratetradecanoyl, n-C14:0) + Glycerol  (periplasm)

68. Cardiolipin hydrolase (periplasm, n-C14:0)
   Cardiolipin (tetratetradecanoyl, n-C14:0) + H2O → H+ + 1,2-ditetradecanoyl-sn-glycerol 3-phosphate + Phosphatidylglycerol (ditetradecanoyl, n-C14:0)  (periplasm)

69. Phosphatidate phosphatase (periplasmic, n-C14:0)
   H2O + 1,2-ditetradecanoyl-sn-glycerol 3-phosphate → 1,2-Diacyl-sn-glycerol (ditetradecanoyl, n-C14:0) + Phosphate  (periplasm)

70. Phospholipase A1 (phosphatidylglycerol, n-C14:0) (periplasm)
   H2O + Phosphatidylglycerol (ditetradecanoyl, n-C14:0) → 2-Acyl-sn-glycero-3-phosphoglycerol (n-C14:0) + H+ + Tetradecanoate (n-C14:0)  (periplasm)

71. Cardiolipin synthase (periplasmic, n-C18:0)
   2 Phosphatidylglycerol (dioctadecanoyl, n-C18:0) ⇌ Cardiolipin (tetraoctadecanoyl, n-C18:0) + Glycerol  (periplasm)

72. Cardiolipin hydrolase (periplasm, n-C18:0)
   Cardiolipin (tetraoctadecanoyl, n-C18:0) + H2O → H+ + 1,2-dioctadecanoyl-sn-glycerol 3-phosphate + Phosphatidylglycerol (dioctadecanoyl, n-C18:0)  (periplasm)

73. Phosphatidate phosphatase (periplasmic, n-C18:0)
   H2O + 1,2-dioctadecanoyl-sn-glycerol 3-phosphate → 1,2-Diacyl-sn-glycerol (dioctadecanoyl, n-C18:0) + Phosphate  (periplasm)

74. Phospholipase A1 (phosphatidylglycerol, n-C18:0) (periplasm)
   H2O + Phosphatidylglycerol (dioctadecanoyl, n-C18:0) → 2-Acyl-sn-glycero-3-phosphoglycerol (n-C18:0) + H+ + Octadecanoate (n-C18:0)  (periplasm)

75. Cardiolipin synthase (periplasmic, n-C18:1)
   2 Phosphatidylglycerol (dioctadec-11-enoyl, n-C18:1) ⇌ Cardiolipin (tetraoctadec-11-enoyl, n-C18:1) + Glycerol  (periplasm)

76. Cardiolipin hydrolase (periplasm, n-C18:1)
   Cardiolipin (tetraoctadec-11-enoyl, n-C18:1) + H2O → H+ + 1,2-dioctadec-11-enoyl-sn-glycerol 3-phosphate + Phosphatidylglycerol (dioctadec-11-enoyl, n-C18:1)  (periplasm)

77. Phosphatidate phosphatase (periplasmic, n-C18:1)
   H2O + 1,2-dioctadec-11-enoyl-sn-glycerol 3-phosphate → 1,2-Diacyl-sn-glycerol (dioctadec-11-enoyl, n-C18:1) + Phosphate  (periplasm)

78. Phospholipase A1 (phosphatidylglycerol, n-C18:1) (periplasm)
   H2O + Phosphatidylglycerol (dioctadec-11-enoyl, n-C18:1) → 2-Acyl-sn-glycero-3-phosphoglycerol (n-C18:1) + H+ + Octadecenoate (n-C18:1)  (periplasm)

79. Phosphatidylglycerol phosphate phosphatase (periplasm, n-C14:1)
   H2O + Phosphatidylglycerophosphate (ditetradec-7-enoyl, n-C14:1) → Phosphatidylglycerol (ditetradec-7-enoyl, n-C14:1) + Phosphate  (periplasm)

80. Phospholipase A1 (phosphatidylglycerol, n-C14:1) (periplasm)
   H2O + Phosphatidylglycerol (ditetradec-7-enoyl, n-C14:1) → 2-Acyl-sn-glycero-3-phosphoglycerol (n-C14:1) + H+ + Tetradecenoate (n-C14:1)  (periplasm)

81. Phosphatidylglycerol phosphate phosphatase (periplasm, n-C16:0), EC 3.1.3.27
   H2O + Phosphatidylglycerophosphate (dihexadecanoyl, n-C16:0) → Phosphatidylglycerol (dihexadecanoyl, n-C16:0) + Phosphate  (periplasm)

82. Phospholipase A1 (phosphatidylglycerol, n-C16:0) (periplasm)
   H2O + Phosphatidylglycerol (dihexadecanoyl, n-C16:0) → 2-Acyl-sn-glycero-3-phosphoglycerol (n-C16:0) + H+ + Hexadecanoate (n-C16:0)  (periplasm)

83. Phosphatidylglycerol phosphate phosphatase (periplasm, n-C16:1), EC 3.1.3.27
   H2O + Phosphatidylglycerophosphate (dihexadec-9-enoyl, n-C16:1) → Phosphatidylglycerol (dihexadec-9-enoyl, n-C16:1) + Phosphate  (periplasm)

84. Phospholipase A1 (phosphatidylglycerol, n-C16:1) (periplasm)
   H2O + Phosphatidylglycerol (dihexadec-9-enoyl, n-C16:1) → 2-Acyl-sn-glycero-3-phosphoglycerol (n-C16:1) + H+ + Hexadecenoate (n-C16:1)  (periplasm)

85. Phosphatidylglycerol phosphate phosphatase (periplasm, n-C18:0), EC 3.1.3.27
   H2O + Phosphatidylglycerophosphate (dioctadecanoyl, n-C18:0) → Phosphatidylglycerol (dioctadecanoyl, n-C18:0) + Phosphate  (periplasm)

86. Phosphatidylglycerol phosphate phosphatase (periplasm, n-C18:1), EC 3.1.3.27
   H2O + Phosphatidylglycerophosphate (dioctadec-11-enoyl, n-C18:1) → Phosphatidylglycerol (dioctadec-11-enoyl, n-C18:1) + Phosphate  (periplasm)

87. Phospholipase A1 (phosphatidylethanolamine, n-C12:0) (periplasm)
   H2O + Phosphatidylethanolamine (didodecanoyl, n-C12:0) → 2-Acyl-sn-glycero-3-phosphoethanolamine (n-C12:0) + Dodecanoate (n-C12:0) + H+  (periplasm)

88. Phospholipase A1 (phosphatidylethanolamine, n-C14:0) (periplasm)
   H2O + Phosphatidylethanolamine (ditetradecanoyl, n-C14:0) → 2-Acyl-sn-glycero-3-phosphoethanolamine (n-C14:0) + H+ + Tetradecanoate (n-C14:0)  (periplasm)

89. Phospholipase A1 (phosphatidylethanolamine, n-C14:1) (periplasm)
   H2O + Phosphatidylethanolamine (ditetradec-7-enoyl, n-C14:1) → 2-Acyl-sn-glycero-3-phosphoethanolamine (n-C14:1) + H+ + Tetradecenoate (n-C14:1)  (periplasm)

90. Phospholipase A1 (phosphatidylethanolamine, n-C16:0) (periplasm), EC 3.1.1.32
   H2O + Phosphatidylethanolamine (dihexadecanoyl, n-C16:0) → 2-Acyl-sn-glycero-3-phosphoethanolamine (n-C16:0) + H+ + Hexadecanoate (n-C16:0)  (periplasm)

91. Phospholipase A1 (phosphatidylethanolamine, n-C16:1) (periplasm)
   H2O + Phosphatidylethanolamine (dihexadec-9enoyl, n-C16:1) → 2-Acyl-sn-glycero-3-phosphoethanolamine (n-C16:1) + H+ + Hexadecenoate (n-C16:1)  (periplasm)

92. Phospholipase A1 (phosphatidylethanolamine, n-C18:0) (periplasm), EC 3.1.1.32
   H2O + Phosphatidylethanolamine (dioctadecanoyl, n-C18:0) → 2-Acyl-sn-glycero-3-phosphoethanolamine (n-C18:0) + H+ + Octadecanoate (n-C18:0)  (periplasm)

93. Phospholipase A1 (phosphatidylethanolamine, n-C18:1) (periplasm)
   H2O + Phosphatidylethanolamine (dioctadec-11-enoyl, n-C18:1) → 2-Acyl-sn-glycero-3-phosphoethanolamine (n-C18:1) + H+ + Octadecenoate (n-C18:1)  (periplasm)

94. Phospholipase A2 (phosphatidate, n-C12:0) (periplasm), EC 3.1.1.4
   H2O + 1,2-didodecanoyl-sn-glycerol 3-phosphate → 1-dodecanoyl-sn-glycerol 3-phosphate + Dodecanoate (n-C12:0) + H+  (periplasm)

95. Lysophospholipase L1 (2-acylglycerophosphotidate, n-C12:0) (periplasm), EC 3.1.1.5
   1-dodecanoyl-sn-glycerol 3-phosphate + H2O → Dodecanoate (n-C12:0) + Glycerol 3-phosphate + H+  (periplasm)

Genes: k141_63_33, k141_15_36, k141_18_7, k141_51_3, k141_50_41, k141_4_20, k141_63_113, k141_29_13, k141_15_49, k141_47_11